1121088.10 (emmamglass/ProbioticsAndWomensHealth): Benzoate degradation
Organism: Heyndrickxia coagulans DSM 1 = ATCC 7050
8 reactions and 10 genes.
The model file names no subsystems; reactions are grouped by the subsystem or pathway that their identifiers have in BiGG, VMH, KEGG or MetaCyc, so a group may be only a fragment of its pathway.
Identifiers like bcoa:BF29_1307 are KEGG genes, often of other species, which seem to stand in for this genome's matching genes.

1. 3-hydroxypimeloyl-CoA:NAD+ oxidoreductase, EC 1.1.1.259
   3-Hydroxypimelyl-CoA + NAD <-> 3-Ketopimelyl-CoA + NADH + H+  (cytosol)
   Genes: bcoa:BF29_1307 or cbw:RR42_s3042

2. dicarboxylate 3oxoacyl-coa thiolase (c7:0), EC 2.3.1.-
   CoA + 3-Ketopimelyl-CoA <-> Glutaryl-CoA + Acetyl-CoA  (cytosol)
   Genes: bcoa:BF29_435 or bcoa:BF29_1306

3. 4-oxalocrotonate tautomerase, EC 5.3.2.-, 5.3.2.6
   2-Hydroxymuconate <-> 4-Oxalocrotonate  (cytosol)
   Genes: bck:BCO26_2844

4. 2,5-Dihydro-5-oxofuran-2-acetate lyase (decyclizing), EC 5.5.1.1
   cis,cis-Muconate + H+ <-> (+)-Muconolactone  (cytosol)
   Genes: bfd:NCTC4823_00647

5. 4-Carboxymuconolactone carboxy-lyase, EC 4.1.1.44
   4-Carboxymuconolactone + H+ -> 3-oxoadipate-enol-lactone + CO2  (cytosol)
   Genes: gsu:GSU1313

6. 2-Hydroxy-4-oxobutane-1,2,4-tricarboxylate 2,3-hydro-lyase, EC 4.2.1.83
   4-Carboxy-4-hydroxy-2-oxoadipate <-> 4-Oxalomesaconate + H2O  (cytosol)
   Genes: sbu:SpiBuddy_0250 or mse:Msed_1056

7. 4-Hydroxy-4-Methyl-2-Oxoglutarate Pyruvate-Lyase (Pyruvate-Forming), EC 4.1.3.17
   Parapyruvate <-> 2 Pyruvate  (cytosol)
   Genes: nmk:CHR53_12555

8. 4-Carboxy-4-Hydroxy-2-Oxoadipate Oxaloacetate-Lyase (Pyruvate-Forming), EC 4.1.3.17
   4-Carboxy-4-hydroxy-2-oxoadipate <-> Pyruvate + Oxaloacetate  (cytosol)
   Genes: nmk:CHR53_12555